unknown_taxon_SEED_model (freiburgermsu/CommScores): Biotin metabolism
Organism: an organism or community that the file does not name
7 reactions and 9 genes.
The model file names no subsystems; reactions are grouped by the subsystem or pathway that their identifiers have in BiGG, VMH, KEGG or MetaCyc, so a group may be only a fragment of its pathway.

1. Biotin:CoA ligase (AMP-forming) (rxn00792_c0), EC 6.2.1.11, 6.3.4.10, 6.3.4.11
   ATP + BIOT → PPi + Biotinyl-5-AMP  (cytosol)
   Genes: PR2_S17_assembly.RAST.CDS.5505

2. Biotinyl-5'-AMP:apo-[carboxylase] ligase (AMP-forming) (rxn06864_c0), EC 6.3.4.10, 6.3.4.11, 6.3.4.15
   Biotinyl-5-AMP + Apo-[carboxylase] ⇌ AMP + H+ + Holo-[carboxylase]  (cytosol)
   Genes: PR2_S17_assembly.RAST.CDS.5505

3. 6 Carboxyhexanoyl CoA L alanine C carboxyhexanoyltransferase decarboxylating (rxn02297_c0), EC 2.3.1.47
   L-Alanine + H+ + Pimeloyl-CoA → CoA + CO2 + 8-Amino-7-oxononanoate  (cytosol)
   Genes: PR2_S17_assembly.RAST.CDS.1541 or PR2_S17_assembly.RAST.CDS.1541_mRNA

4. S-Adenosyl-L-methionine:8-amino-7-oxononanoate aminotransferase (rxn02312_c0), EC 2.6.1.62
   S-Adenosyl-L-methionine + 8-Amino-7-oxononanoate ⇌ 7-8-Diaminononanoate + S-Adenosyl-4-methylthio-2-oxobutanoate  (cytosol)
   Genes: PR2_S17_assembly.RAST.CDS.1435 or PR2_S17_assembly.RAST.CDS.1435_mRNA

5. 7,8-Diaminononanoate:carbon-dioxide cyclo-ligase (rxn02277_c0), EC 6.3.3.3
   ATP + CO2 + 7-8-Diaminononanoate → ADP + Phosphate + 3 H+ + Dethiobiotin  (cytosol)
   Genes: PR2_S17_assembly.RAST.CDS.1544 or PR2_S17_assembly.RAST.CDS.1544_mRNA

6. pimelyl acyl carrier protein methyl ester hydrolase (rxn16573_c0), EC 3.1.1.85
   H2O + O-[S-(6-methoxycarbonylhexanoyl)pantetheine-4'-phosphoryl]-L-serine(1-) residue ⇌ Methanol + 7-Hydroxy-7-oxoheptanoyl-[acyl-carrier protein]  (cytosol)
   Genes: PR2_S17_assembly.RAST.CDS.1542 or PR2_S17_assembly.RAST.CDS.1542_mRNA

7. RXN-11484 (rxn21864_c0), EC 2.3.1.47
   L-Alanine + H+ + 7-Hydroxy-7-oxoheptanoyl-[acyl-carrier protein] → CO2 + 8-Amino-7-oxononanoate + ACP  (cytosol)
   Genes: PR2_S17_assembly.RAST.CDS.1541 or PR2_S17_assembly.RAST.CDS.1541_mRNA